One subsystem of Path2Models BMID000000142264, a genome-scale metabolic model of Helicobacter pylori 2018: 1 reaction and 1 gene.
The model assigns no subsystems; reactions are grouped by the KEGG pathway of their KEGG reaction, so a group may be only a fragment of its pathway. Arrows are two-way because the pipeline did not curate directions.

1. Acylamide aminohydrolase, EC 3.5.1.13, 3.5.1.4, 3.5.5.1
   H2O + benzamide ⇌ NH4(+) + benzoate  (intracellular)
   Genes: hp2018_0304

Subsystem: Aminobenzoate degradation